One subsystem of KBase model GCF_000227685.2, a genome-scale metabolic model of Thioalkalivibrio paradoxus ARh 1: 12 reactions and 15 genes.
The model file names no subsystems; reactions are grouped by the subsystem or pathway that their identifiers have in BiGG, VMH, KEGG or MetaCyc, so a group may be only a fragment of its pathway.

1. (R)-Glycerate:NAD+ oxidoreductase, EC 1.1.1.60
   NAD + Glycerate ⇌ NADH + H+ + Tartronate semialdehyde  (cytosol)
   Genes: THITH_RS07015

2. (R)-Glycerate:NADP+ oxidoreductase, EC 1.1.1.60
   NADP + Glycerate ⇌ NADPH + H+ + Tartronate semialdehyde  (cytosol)
   Genes: THITH_RS07015

3. isocitrate glyoxylate-lyase (succinate-forming), EC 4.1.3.1
   Isocitrate ⇌ Succinate + Glyoxalate  (cytosol)
   Genes: THITH_RS05895

4. aldehyde dehydrogenase (glyoxylate, NAD)
   H2O + NAD + Glyoxalate ⇌ NADH + 2 H+ + Oxalate  (cytosol)
   Genes: THITH_RS17095

5. (R)-3-Hydroxybutanoyl-CoA:NADP+ oxidoreductase, EC 1.1.1.36
   NADP + (R)-3-Hydroxybutanoyl-CoA ⇌ NADPH + H+ + Acetoacetyl-CoA  (cytosol)
   Genes: THITH_RS10325

6. hydrogen-peroxide:hydrogen-peroxide oxidoreductase, EC 1.11.1.21, 1.11.1.6
   2 H2O2 → 2 H2O + O2  (cytosol)
   Genes: THITH_RS16345

7. 10-Formyltetrahydrofolate amidohydrolase, EC 3.5.1.10
   H2O + 10-Formyltetrahydrofolate → Formate + H+ + Tetrahydrofolate  (cytosol)
   Genes: THITH_RS10295

8. Formate:NAD+ oxidoreductase, EC 1.17.1.9, 1.2.1.2
   NAD + Formate → NADH + CO2  (cytosol)
   Genes: (THITH_RS11290 and THITH_RS11295) or THITH_RS11305 or THITH_RS11300 or THITH_RS02925 or THITH_RS02070

9. L-Glutamate:ferredoxin oxidoreductase (transaminating), EC 1.4.7.1
   2 L-Glutamate + 2 Oxidizedferredoxin ⇌ 2-Oxoglutarate + L-Glutamine + 2 H+ + 2 Reducedferredoxin  (cytosol)
   Genes: THITH_RS01000

10. 2-Phosphoglycolate phosphohydrolase, EC 3.1.3.18
   H2O + 2-Phosphoglycolate → Phosphate + Glycolate  (cytosol)
   Genes: THITH_RS15410

11. Glycolate:oxygen 2-oxidoreductase, EC 1.1.3.15
   O2 + Glycolate → H2O2 + Glyoxalate  (cytosol)
   Genes: THITH_RS05940

12. glycolaldehyde:NAD+ oxidoreductase, EC 1.2.1.21
   H2O + NAD + Glycolaldehyde → NADH + 2 H+ + Glycolate  (cytosol)

Subsystem: Glyoxylate and dicarboxylate metabolism